LOS core oligosaccharide biosynthesis in Ralstonia pseudosolanacearum GMI1000
Subsystem of Ralstonia_solanacearum_GMI1000_SEED_model (yw595/SEED), a genome-scale metabolic model of Ralstonia pseudosolanacearum GMI1000. It holds 3 reactions and 2 genes.

1. D-glycero-D-manno-heptose 7-phosphate kinase, EC 2.7.-.-
   ATP + D-Glycero-D-manno-heptose7-phosphate ⇌ ADP + D-Glycero-D-manno-heptose1-7-bisphosphate  (cytosol)
   Genes: peg.914

2. D-glycero-D-manno-hepose 1-phosphate adenyltransferase, EC 2.7.-.-
   ATP + D-Glycero-D-manno-heptose1-phosphate ⇌ PPi + ADP-D-glycero-D-manno-heptose  (cytosol)
   Genes: peg.914

3. ADP-D-glycero-D-manno-heptose 6-epimerase, EC 5.1.3.20
   ADP-D-glycero-D-manno-heptose ⇌ ADP-L-glycero-D-manno-heptose  (cytosol)
   Genes: peg.915